One subsystem of 1781.90 (emmamglass/ProbioticsAndWomensHealth), a genome-scale metabolic model of Mycobacterium marinum: 11 reactions and 18 genes.
The model file names no subsystems; reactions are grouped by the subsystem or pathway that their identifiers have in BiGG, VMH, KEGG or MetaCyc, so a group may be only a fragment of its pathway.
Gene identifiers with a prefix, such as mmi:MMAR_1285, appear to be sequence matches in KEGG and can belong to other species.

reaction | equation | compartment | EC | gene rule | PMID
D-Mannose 6-phosphate 1,6-phosphomutase | D-Mannose1-phosphate <-> D-mannose-6-phosphate | cytosol | 5.4.2.8 | mmi:MMAR_1285 or mmi:MMAR_1218 | -
D-mannose-6-phosphate aldose-ketose-isomerase | D-mannose-6-phosphate <-> 6-O-phosphonato-beta-D-fructofuranose | cytosol | 5.3.1.8 | mmi:MMAR_1287 or mau:Micau_0994 | -
Diphosphate:Beta-D-Fructose-6-Phosphate 1-Phosphotransferase | PPi + 6-O-phosphonato-beta-D-fructofuranose <-> Phosphate + H+ + 1,6-di-O-phosphonato-beta-D-fructofuranose | cytosol | 2.7.1.90 | mmi:MMAR_3411 or mli:MULP_01856 | -
ATP:D-fructose 6-phosphotransferase | ATP + D-Fructose <-> ADP + H+ + 6-O-phosphonato-beta-D-fructofuranose | cytosol | 2.7.1.1, 2.7.1.4 | micg:GJV80_01630 or mmae:MMARE11_43860 | -
D-Fructose 1-phosphate D-glyceraldehyde-3-phosphate-lyase | D-fructose-1-phosphate <-> D-Glyceraldehyde + Glycerone-phosphate | cytosol | 4.1.2.13 | mmi:MMAR_0669 | -
L-Fuculose-1-Phosphate Lactaldehyde-Lyase | L-Fuculose1-phosphate <-> L-Lactaldehyde + Glycerone-phosphate | cytosol | 4.1.2.17 | halc:EY643_13550 or mul:MUL_0822 or mmae:MMARE11_20750 | -
Mannose-1-Phosphate Guanylyltransferase | GTP + D-Mannose1-phosphate -> GDP-mannose + PPi | cytosol | 2.7.7.13 | mul:MUL_2610 | -
D-Glucitol:NAD+ 2-oxidoreductase | Sorbitol + NAD <-> NADH + H+ + D-Fructose | cytosol | 1.1.1.124, 1.1.1.138, 1.1.1.14 | mmi:MMAR_0400 or bmet:BMMGA3_13950 | -
beta-D-Fructan fructohydrolase | Levan + H2O <-> D-Fructose | cytosol | 3.2.1.80 | marf:CJ739_2575 | -
D-Mannitol:NAD+ 2-oxidoreductase | D-Mannitol + NAD <-> NADH + H+ + D-Fructose | cytosol | 1.1.1.11, 1.1.1.124, 1.1.1.138 | mmi:MMAR_0571 | -
D-Allose-6-Phosphate Aldose-Ketose-Isomerase | D-Allose 6-phosphate <-> Allulose 6-phosphate | cytosol | 5.3.1.- | mmi:MMAR_3813 | -

Subsystem: Fructose and mannose metabolism